2702.149 (emmamglass/Gardnerella_Pangenome): Pentose and glucuronate interconversions
Organism: Gardnerella vaginalis
8 reactions and 8 genes.
The model file names no subsystems; reactions are grouped by the subsystem or pathway that their identifiers have in BiGG, VMH, KEGG or MetaCyc, so a group may be only a fragment of its pathway.
Identifiers like gvh:HMPREF9231_0746 are KEGG genes, often of other species, which seem to stand in for this genome's matching genes.

reaction | equation | compartment | EC | gene rule | PMID
rxn38117_c: GALU | Glucose-1-phosphate + UTP <-> UDP-glucose + PPi | cytosol | 2.7.7.9 | gvh:HMPREF9231_0746 | -
rxn01306_c: 2-Dehydro-3-Deoxy-D-Pentonate Glycolaldehyde-Lyase (Pyruvate-Forming) | 2-Dehydro-3-deoxy-D-xylonate <-> Glycolaldehyde + Pyruvate | cytosol | 4.1.2.28 | est:DN752_12410 or gvg:HMPREF0421_20691 | -
rxn15219_c: ATP:D-ribulose 5-phosphotransferase | alpha-D-Ribulose + ATP <-> ADP + H+ + D-Ribulose5-phosphate | cytosol | 2.7.1.16 | lpl:lp_3556 | -
rxn15245_c: L-Arabinose aldose-ketose-isomerase | alpha-L-Arabinose <-> L-Ribulose | cytosol | 5.3.1.4 | gvg:HMPREF0421_20374 | -
rxn01763_c: ATP:L-ribulose 5-phosphotransferase | L-Ribulose + ATP <-> L-ribulose-5-phosphate + ADP + H+ | cytosol | 2.7.1.16 | lpl:lp_3556 | -
rxn04082_c: L-ribulose-5-phosphate 4-epimerase | L-ribulose-5-phosphate <-> D-Xylulose5-phosphate | cytosol | 5.1.3.4 | gvg:HMPREF0421_20373 | -
rxn32122_c: Xylulokinase | D-Lyxulose + ATP <-> ADP + H+ + D-Xylulose5-phosphate | cytosol | 2.7.1.17 | bgx:ESN35_08215 | -
rxn38835_c: D-xylose aldose-ketose-isomerase | alpha-D-Xylose <-> D-Lyxulose | cytosol | 5.3.1.5 | bad:BAD_0422 | -